A KEGG organism pathway
Organism: Legionella pneumophila subsp. pneumophila LPE509 (Prokaryotes > Bacteria > other Gammaproteobacteria > Legionella)
Genes are placed on KEGG's reference pathway by orthology. The organism may not use every step.

Reaction sequence 1
Step 1: UDP => dUDP. dUDP + Thioredoxin disulfide + H2O <=> Thioredoxin + UDP (R02018, EC 1.17.4.1). Catalysed by ribonucleoside-diphosphate reductase alpha chain: LPE509_01415; ribonucleoside-diphosphate reductase beta chain: LPE509_01414.
Step 2: dUDP <=> dUTP. ATP + dUDP <=> ADP + dUTP (R02331, EC 2.7.4.6). Catalysed by nucleoside-diphosphate kinase: LPE509_01654.
Step 3: dUTP => dUMP. dUTP + H2O <=> dUMP + Diphosphate (R02100, EC 3.6.1.23). Catalysed by dUTP diphosphatase: LPE509_00574.
Step 4: dUMP => dTMP. dUMP + 5,10-Methylenetetrahydrofolate <=> Dihydrofolate + dTMP (R02101, EC 2.1.1.45). Catalysed by thymidylate synthase: LPE509_00157.
Step 5: dTMP => dTDP. ATP + dTMP <=> ADP + dTDP (R02094, EC 2.7.4.9). Catalysed by dTMP kinase: LPE509_01804.
Step 6: dTDP <=> dTTP. ATP + dTDP <=> ADP + dTTP (R02093, EC 2.7.4.6). Catalysed by nucleoside-diphosphate kinase: LPE509_01654.

Reaction sequence 2
Step 1: UMP <=> UDP. ATP + UMP <=> ADP + UDP (R00158, EC 2.7.4.22). Catalysed by uridylate kinase: LPE509_01481.
Step 2: UDP <=> UTP. ATP + UDP <=> ADP + UTP (R00156, EC 2.7.4.6). Catalysed by nucleoside-diphosphate kinase: LPE509_01654.
Step 3: UTP => CTP. ATP + UTP + Ammonia <=> ADP + Orthophosphate + CTP (R00571, EC 6.3.4.2). Catalysed by CTP synthase: LPE509_01984. Alternatively: ATP + UTP + L-Glutamine + H2O <=> ADP + Orthophosphate + CTP + L-Glutamate (R00573, EC 6.3.4.2). Catalysed by CTP synthase: LPE509_01984.
Step 4: CTP <=> CDP. ATP + CDP <=> ADP + CTP (R00570, EC 2.7.4.6). Catalysed by nucleoside-diphosphate kinase: LPE509_01654.

Reaction sequence 3
Step 1: ADP => dADP. dADP + Thioredoxin disulfide + H2O <=> Thioredoxin + ADP (R02017, EC 1.17.4.1). Catalysed by ribonucleoside-diphosphate reductase alpha chain: LPE509_01415; ribonucleoside-diphosphate reductase beta chain: LPE509_01414.
Step 2: dADP => dATP. ATP + dADP <=> ADP + dATP (R01137, EC 2.7.4.6). Catalysed by nucleoside-diphosphate kinase: LPE509_01654.
Step 3: New starting compound: GDP => dGDP. dGDP + Thioredoxin disulfide + H2O <=> GDP + Thioredoxin (R02019, EC 1.17.4.1). Catalysed by ribonucleoside-diphosphate reductase alpha chain: LPE509_01415; ribonucleoside-diphosphate reductase beta chain: LPE509_01414.
Step 4: dGDP => dGTP. ATP + dGDP <=> ADP + dGTP (R01857, EC 2.7.4.6). Catalysed by nucleoside-diphosphate kinase: LPE509_01654.
Step 5: New starting compound: CDP => dCDP. dCDP + Thioredoxin disulfide + H2O <=> Thioredoxin + CDP (R02024, EC 1.17.4.1). Catalysed by ribonucleoside-diphosphate reductase alpha chain: LPE509_01415; ribonucleoside-diphosphate reductase beta chain: LPE509_01414.
Step 6: dCDP <=> dCTP. ATP + dCDP <=> ADP + dCTP (R02326, EC 2.7.4.6). Catalysed by nucleoside-diphosphate kinase: LPE509_01654.
Step 7: New starting compound: UDP => dUDP. Reaction R02018 (LPE509_01415, LPE509_01414), as in step 1 of reaction sequence 1.
Step 8: dUDP <=> dUTP. Reaction R02331 (LPE509_01654), as in step 2 of reaction sequence 1.

Reaction sequence 4
Step 1: L-Glutamine => Carbamoyl phosphate. 2 ATP + L-Glutamine + HCO3- + H2O <=> 2 ADP + Orthophosphate + L-Glutamate + Carbamoyl phosphate (R00575, EC 6.3.5.5). Catalysed by carbamoyl-phosphate synthase large subunit: LPE509_00409; carbamoyl-phosphate synthase small subunit: LPE509_01157.
Step 2: Carbamoyl phosphate => N-Carbamoyl-L-aspartate. Carbamoyl phosphate + L-Aspartate <=> Orthophosphate + N-Carbamoyl-L-aspartate (R01397, EC 2.1.3.2). Catalysed by aspartate carbamoyltransferase catalytic subunit: LPE509_02636.
Step 3: N-Carbamoyl-L-aspartate <=> (S)-Dihydroorotate. (S)-Dihydroorotate + H2O <=> N-Carbamoyl-L-aspartate (R01993, EC 3.5.2.3). Catalysed by dihydroorotase: LPE509_00042.
Step 4: (S)-Dihydroorotate <=> Orotate. (S)-Dihydroorotate + Quinone <=> Orotate + Hydroquinone (R01868, EC 1.3.5.2). Catalysed by dihydroorotate dehydrogenase: LPE509_01366.
Step 5: Orotate + 5-Phospho-alpha-D-ribose 1-diphosphate <=> Orotidine 5'-phosphate. Orotidine 5'-phosphate + Diphosphate <=> Orotate + 5-Phospho-alpha-D-ribose 1-diphosphate (R01870, EC 2.4.2.10). Catalysed by orotate phosphoribosyltransferase: LPE509_01961.
Step 6: Orotidine 5'-phosphate => UMP. Orotidine 5'-phosphate <=> UMP + CO2 (R00965, EC 4.1.1.23). Catalysed by orotidine-5'-phosphate decarboxylase: LPE509_01778.

Further reactions
3-Oxopropanoate => 3-Hydroxypropanoate. 3-Hydroxypropanoate + NADP+ <=> 3-Oxopropanoate + NADPH + H+ (R09289, EC 1.1.1.-). Catalysed by 3-hydroxy acid dehydrogenase / malonic semialdehyde reductase: LPE509_02935.
Uracil => UMP. UMP + Diphosphate <=> Uracil + 5-Phospho-alpha-D-ribose 1-diphosphate (R00966, EC 2.4.2.9). Catalysed by uracil phosphoribosyltransferase: LPE509_00849.
UMP => Uridine. UMP + H2O <=> Uridine + Orthophosphate (R00963, EC 3.1.3.5). Catalysed by 5'-nucleotidase: LPE509_00353; 5'/3'-nucleotidase: LPE509_01926.
Uridine => UMP. ATP + Uridine <=> ADP + UMP (R00964, EC 2.7.1.48). Catalysed by uridine kinase: LPE509_01332, LPE509_02001.
Uracil <=> Pseudouridine 5'-phosphate. Uracil + D-Ribose 5-phosphate <=> Pseudouridine 5'-phosphate + H2O (R01055, EC 4.2.1.70). Catalysed by pseudouridylate synthase: LPE509_01261.
Uridine => UMP. UTP + Uridine <=> UDP + UMP (R00967). Catalysed by uridine kinase: LPE509_01332, LPE509_02001.
Uridine => UMP. GTP + Uridine <=> GDP + UMP (R00968, EC 2.7.1.48). Catalysed by uridine kinase: LPE509_01332, LPE509_02001.
Uridine => UMP. ITP + Uridine <=> IDP + UMP (R00970). Catalysed by uridine kinase: LPE509_01332, LPE509_02001.
Uridine <=> Uracil. Uridine + Orthophosphate <=> Uracil + alpha-D-Ribose 1-phosphate (R01876, EC 2.4.2.3). Catalysed by uridine phosphorylase: LPE509_01787.
Uridine => UMP. dGTP + Uridine <=> dGDP + UMP (R01880). Catalysed by uridine kinase: LPE509_01332, LPE509_02001.
Uridine => UMP. dTTP + Uridine <=> dTDP + UMP (R02097). Catalysed by uridine kinase: LPE509_01332, LPE509_02001.
Uridine => UMP. dCTP + Uridine <=> dCDP + UMP (R02327). Catalysed by uridine kinase: LPE509_01332, LPE509_02001.
Uridine => UMP. dUTP + Uridine <=> dUDP + UMP (R02332). Catalysed by uridine kinase: LPE509_01332, LPE509_02001.
dUMP => dUDP. ATP + dUMP <=> ADP + dUDP (R02098, EC 2.7.4.9). Catalysed by dTMP kinase: LPE509_01804.
dUMP => Deoxyuridine. dUMP + H2O <=> Deoxyuridine + Orthophosphate (R02102, EC 3.1.3.5). Catalysed by 5'-nucleotidase: LPE509_00353; 5'/3'-nucleotidase: LPE509_01926.
Deoxyuridine => dUMP. ATP + Deoxyuridine <=> ADP + dUMP (R02099, EC 2.7.1.21). Catalysed by thymidine kinase: LPE509_02581.
Deoxyuridine <=> Uracil. Deoxyuridine + Orthophosphate <=> Uracil + 2-Deoxy-D-ribose 1-phosphate (R02484, EC 2.4.2.3, 2.4.2.4). Catalysed by uridine phosphorylase: LPE509_01787; thymidine phosphorylase: LPE509_01085, LPE509_02168.
dTMP => Thymidine. dTMP + H2O <=> Thymidine + Orthophosphate (R01569, EC 3.1.3.5). Catalysed by 5'-nucleotidase: LPE509_00353; 5'/3'-nucleotidase: LPE509_01926.
Thymidine => dTMP. ATP + Thymidine <=> ADP + dTMP (R01567, EC 2.7.1.21). Catalysed by thymidine kinase: LPE509_02581.
Thymidine <=> Thymine + 2-Deoxy-D-ribose 1-phosphate. Thymidine + Orthophosphate <=> Thymine + 2-Deoxy-D-ribose 1-phosphate (R01570, EC 2.4.2.4). Catalysed by thymidine phosphorylase: LPE509_01085, LPE509_02168.
dTTP => dTMP. dTTP + H2O <=> dTMP + Diphosphate (R11323, EC 3.6.1.-). Catalysed by nucleoside triphosphate pyrophosphatase: LPE509_01142.
UTP => UMP. UTP + H2O <=> UMP + Diphosphate (R00662, EC 3.6.1.-). Catalysed by nucleoside triphosphate pyrophosphatase: LPE509_01142.
CTP => CMP. CTP + H2O <=> CMP + Diphosphate (R00515, EC 3.6.1.-). Catalysed by nucleoside triphosphate pyrophosphatase: LPE509_01142.
Cytidine => CMP. ATP + Cytidine <=> ADP + CMP (R00513, EC 2.7.1.48). Catalysed by uridine kinase: LPE509_01332, LPE509_02001.
CMP => Cytidine. CMP + H2O <=> Cytidine + Orthophosphate (R00511, EC 3.1.3.5). Catalysed by 5'-nucleotidase: LPE509_00353; 5'/3'-nucleotidase: LPE509_01926.
Cytidine => CMP. UTP + Cytidine <=> UDP + CMP (R00516). Catalysed by uridine kinase: LPE509_01332, LPE509_02001.
CMP <=> CDP. ATP + CMP <=> ADP + CDP (R00512, EC 2.7.4.25). Catalysed by CMP/dCMP kinase: LPE509_01783.
dCMP => Deoxycytidine. dCMP + H2O <=> Deoxycytidine + Orthophosphate (R01664, EC 3.1.3.5). Catalysed by 5'-nucleotidase: LPE509_00353; 5'/3'-nucleotidase: LPE509_01926.
dCMP <=> dCDP. ATP + dCMP <=> ADP + dCDP (R01665, EC 2.7.4.25). Catalysed by CMP/dCMP kinase: LPE509_01783.
2'-Deoxy-5-hydroxymethylcytidine-5'-diphosphate => 2'-Deoxy-5-hydroxymethylcytidine-5'-triphosphate. 2'-Deoxy-5-hydroxymethylcytidine-5'-diphosphate + ATP <=> 2'-Deoxy-5-hydroxymethylcytidine-5'-triphosphate + ADP (R00139, EC 2.7.4.6). Catalysed by nucleoside-diphosphate kinase: LPE509_01654.
Deoxycytidine => Deoxyuridine. Deoxycytidine + H2O <=> Deoxyuridine + Ammonia (R02485, EC 3.5.4.5). Catalysed by cytidine deaminase: LPE509_01768.
dCTP => dUTP. dCTP + H2O <=> dUTP + Ammonia (R02325, EC 3.5.4.13). Catalysed by dCTP deaminase: LPE509_00049.
Cytidine => CMP. GTP + Cytidine <=> GDP + CMP (R00517, EC 2.7.1.48). Catalysed by uridine kinase: LPE509_01332, LPE509_02001.
Cytidine => CMP. dATP + Cytidine <=> dADP + CMP (R01548). Catalysed by uridine kinase: LPE509_01332, LPE509_02001.
Cytidine => Uridine. Cytidine + H2O <=> Uridine + Ammonia (R01878, EC 3.5.4.5). Catalysed by cytidine deaminase: LPE509_01768.
Cytidine => CMP. dGTP + Cytidine <=> dGDP + CMP (R02091). Catalysed by uridine kinase: LPE509_01332, LPE509_02001.
Cytidine => CMP. dCTP + Cytidine <=> dCDP + CMP (R02371). Catalysed by uridine kinase: LPE509_01332, LPE509_02001.
Cytidine => CMP. dUTP + Cytidine <=> dUDP + CMP (R02372). Catalysed by uridine kinase: LPE509_01332, LPE509_02001.
3'-UMP => Uridine. 3'-UMP + H2O <=> Uridine + Orthophosphate (R01877, EC 3.1.3.6). Catalysed by 5'/3'-nucleotidase: LPE509_01926.
3'-CMP => Cytidine. 3'-CMP + H2O <=> Cytidine + Orthophosphate (R02370, EC 3.1.3.6). Catalysed by 5'/3'-nucleotidase: LPE509_01926.

This pathway is Pyrimidine metabolism - Legionella pneumophila subsp. pneumophila LPE509.
KEGG pathway lpu00240
Class: Metabolism > Nucleotide metabolism

Modules complete in this genome
Pyrimidine ribonucleotide biosynthesis, UMP => UDP/UTP,CDP/CTP (M00052)
Deoxyribonucleotide biosynthesis, ADP/GDP/CDP/UDP => dATP/dGTP/dCTP/dUTP (M00053)
Pyrimidine deoxyribonucleotide biosynthesis, UDP => dTTP (M00938)
